Organism: Escherichia coli (strain ATCC 55124 / KO11)
Category: Metabolite Pathway / Metabolic
Propagated by homology from SMP0000903

Description
The degradation of galactose, also known as Leloir pathway, requires 3 main enzymes once Beta-D-galactose has been converted to galactose through an Aldose-1-epimerase. These are: galactokinase , galactose-1-phosphate uridylyltransferase and UDP-glucose 4-epimerase. Beta-D-galactose can be uptaken from the environment through a galactose proton symporter. It can also be produced by lactose degradation involving a lactose permease to uptake lactose from the environment and a beta-galactosidase to turn lactose into Beta-D-galactose. Galactose is degraded through the following process: Beta-D-galactose is introduced into the cytoplasm through a galactose proton symporter, or it can be synthesized from an alpha lactose that is introduced into the cytoplasm through a lactose permease. Alpha lactose interacts with water through a beta-galactosidase resulting in a beta-D-glucose and beta-D-galactose. Beta-D-galactose is isomerized into D-galactose. D-Galactose undergoes phosphorylation through a galactokinase, hence producing galactose 1 phosphate. On the other side of the pathway, a gluose-1-phosphate (product of the interaction of alpha-D-glucose 6-phosphate with a phosphoglucomutase resulting in a alpha-D-glucose-1-phosphate, an isomer of Glucose 1-phosphate, or an isomer of Beta-D-glucose 1-phosphate) interacts with UTP and a hydrogen ion in order to produce a uridine diphosphate glucose. This is followed by the interaction of galactose-1-phosphate with an established amount of uridine diphosphate glucose through a galactose-1-phosphate uridylyltransferase, which in turn output a glucose-1-phosphate and a uridine diphosphate galactose. The glucose -1-phosphate is transformed into a uridine diphosphate glucose through UTP--glucose-1-phosphate uridylyltransferase. The product, uridine diphosphate glucose, can undergo a reversible reaction in which it can be turned into uridine diphosphategalactose through an UDP-glucose 4-epimerase, and so the cycle can keep going as long as more lactose or galactose is imported into the cell.

References
PMID 2457575, PMID 2411636, PMID 2960675

Pathway: Galactose Degradation/Leloir Pathway (SMP0425915)